One subsystem of SRR9275233.asm1 (Gibbons-Lab/2021_microbiome_course_data), a genome-scale metabolic model of an organism or community that the file does not name: 4 reactions and 3 genes.
The model file names no subsystems; reactions are grouped by the subsystem or pathway that their identifiers have in BiGG, VMH, KEGG or MetaCyc, so a group may be only a fragment of its pathway.

- Cadmium [cytosol] + H+ [periplasm] -> Cadmium [extracellular space] + H+ [cytosol]. Cadmium  Cd2  transport out via proton antiport  cytosolexternal, encoded by k141_168_12 and k141_69_49 and k141_69_50.
- Cadmium [periplasm] + H+ [periplasm] -> Cadmium [extracellular space] + H+ [cytosol]. Cadmium  Cd2  transport out via proton antiport  periplasmexternal, encoded by k141_168_12 and k141_69_49 and k141_69_50.
- H+ [periplasm] + Zinc [cytosol] -> H+ [cytosol] + Zinc [extracellular space]. Zinc  Zn2  transport out via proton antiport  cytosolexternal, encoded by k141_168_12 and k141_69_49 and k141_69_50.
- H+ [periplasm] + Zinc [periplasm] -> H+ [cytosol] + Zinc [extracellular space]. Zinc  Zn2  transport out via proton antiport  periplasmexternal, encoded by k141_168_12 and k141_69_49 and k141_69_50.

Subsystem: Heavy Metal Tolerance